Glutathione metabolism in Corallococcus coralloides DSM 2259
Subsystem of KBase model GCF_000255295.1, a genome-scale metabolic model of Corallococcus coralloides DSM 2259. It holds 6 reactions and 13 genes.
The model file names no subsystems; reactions are grouped by the subsystem or pathway that their identifiers have in BiGG, VMH, KEGG or MetaCyc, so a group may be only a fragment of its pathway.

1. gamma-L-Glutamyl-L-cysteine:glycine ligase (ADP-forming) (rxn00351_c0), EC 6.3.2.3
   ATP + Glycine + gamma-Glutamylcysteine -> ADP + Phosphate + GSH + H+  (cytosol)
   Genes: COCOR_RS00130
   KEGG R00497

2. Glutathione:hydrogen-peroxide oxidoreductase (rxn00205_c0), EC 1.11.1.9
   H2O2 + 2 GSH -> 2 H2O + Oxidized glutathione  (cytosol)
   Genes: COCOR_RS17940 and COCOR_RS28360
   KEGG R00274

3. glutathione:NADP+ oxidoreductase (rxn00086_c0), EC 1.6.4.2, 1.8.1.7
   NADP + 2 GSH <-> NADPH + H+ + Oxidized glutathione  (cytosol)
   Genes: COCOR_RS00755
   KEGG R00115

4. glutathione gamma-glutamylaminopeptidase (rxn00350_c0), EC 2.3.2.2, 3.4.19.13
   H2O + GSH <-> L-Glutamate + Cys-Gly  (cytosol)
   Genes: COCOR_RS06360
   KEGG R00494

5. L-Glutamate:L-cysteine gamma-ligase (ADP-forming) (rxn00646_c0), EC 6.3.2.2
   ATP + L-Glutamate + L-Cysteine -> ADP + Phosphate + H+ + gamma-Glutamylcysteine  (cytosol)
   Genes: COCOR_RS31555
   KEGG R00894

6. L-cysteinylglycine dipeptidase (rxn00650_c0), EC 3.4.11.1, 3.4.11.2, 3.4.11.23
   H2O + Cys-Gly <-> Glycine + L-Cysteine  (cytosol)
   Genes: (COCOR_RS15290 and COCOR_RS23850 and COCOR_RS01600) or (COCOR_RS08905 and COCOR_RS12410) or COCOR_RS36955 or COCOR_RS05590 or COCOR_RS05590
   KEGG R00899